CP058975 (sDiegoMart/coralme): Reactions with no subsystem
Organism: an organism or community that the file does not name
115 reactions and 100 genes.

1. ADK1irr, EC 2.7.4.3
   ATP + AMP → 2 ADP  (cytosol)
   Genes: G_PA14_16700 [HXW90_06900]

2. G6PDH2rirr, EC 1.1.1.49, 1.1.1.363
   NADP+ + D-Glucose 6-phosphate → H+ + NADPH + 6-phospho-D-glucono-1,5-lactone  (cytosol)
   Genes: G_PA14_23070 [HXW90_24695]

3. GLUDyirr, EC 1.4.1.4
   L-Glutamate + H2O + NADP+ → Ammonium + H+ + NADPH + 2-Oxoglutarate  (cytosol)
   Genes: G_PA14_60710 [HXW90_27335]

4. PSERTr, EC 2.6.1.52
   L-Glutamate + 3-Phosphohydroxypyruvate ⇌ 2-Oxoglutarate + O-Phospho-L-serine  (cytosol)
   Genes: G_PA14_23270 [HXW90_08970]

5. Glutaredoxin reductase (GRXR), EC 1.8.4.2
   2 Reduced glutathione + Glutaredoxin (oxidized) → Oxidized glutathione + Glutaredoxin (reduced)  (cytosol)
   Genes: G_PA14_67740 [HXW90_01660]

6. LLEUDrirr, EC 1.4.1.9
   H2O + NAD+ + L-Leucine → Ammonium + H+ + NADH + 4-Methyl-2-oxopentanoate  (cytosol)
   Genes: G_PA14_19870 [HXW90_05735]

7. PRPPSirr, EC 2.7.6.1
   ATP + Alpha-D-Ribose 5-phosphate → H+ + AMP + 5-Phospho-alpha-D-ribose 1-diphosphate  (cytosol)
   Genes: G_PA14_61770 [HXW90_03780]

8. TDSK_PA, EC 2.7.1.130
   ATP + Lipid A Disaccharide ⇌ ADP + H+ + Pseudomonas aeruginosa Lipid A precursor  (cytosol)
   Genes: G_PA14_25510 [HXW90_18635]

9. Pseudomonas lipid A reaction 2 (rxn13873), EC 2.3.1.241
   2 Dodecanoyl-ACP (n-C12:0ACP) + Pseudomonas aeruginosa Lipid A precursor ⇌ 2 Acyl carrier protein + 2,3,2'3'-Tetrakis(beta-hydroxymyristoyl)-D-glucosaminyl-1,6-beta-D-glucosamine 1,4'-bisphosphate  (cytosol)
   Genes: G_PA14_00120 [HXW90_00100] or G_PA14_22050 [HXW90_22305]

10. 3-deoxy-D-manno-octulosonic acid transferase (rxn13878), EC 2.4.99.13, 2.4.99.14, 2.4.99.15, 2.4.99.12
   2,3,2'3'-Tetrakis(beta-hydroxymyristoyl)-D-glucosaminyl-1,6-beta-D-glucosamine 1,4'-bisphosphate + CMP-3-deoxy-D-manno-octulosonate ⇌ H+ + CMP + Pseudomonas aeruginosa KDO-lipidA  (cytosol)
   Genes: G_PA14_65960 [HXW90_02410]

11. 3-deoxy-D-manno-octulosonic acid transferase (rxn13879), EC 2.4.99.13, 2.4.99.14, 2.4.99.15, 2.4.99.12
   CMP-3-deoxy-D-manno-octulosonate + Pseudomonas aeruginosa KDO-lipidA ⇌ H+ + CMP + Pseudomonas aeruginosa KDO2-lipidA  (cytosol)
   Genes: G_PA14_65960 [HXW90_02410]

12. rPY00222
   2 H+ + ADP-L-glycero-D-manno-heptose + Pseudomonas aeruginosa KDO2-lipidA → ADP + PA core1 - lipidA  (cytosol)
   Genes: G_PA14_66240 [HXW90_02305]

13. rPY00221
   2 H+ + ADP-L-glycero-D-manno-heptose + PA core1 - lipidA → ADP + PA core2 - lipidA  (cytosol)
   Genes: G_PA14_66250 [HXW90_02300]

14. alpha 1,3-glucosyltransferase (rxn13866), EC 2.4.1.-
   UDPgalactose + PA core2 - lipidA → UDP + PA core3 - lipidA  (cytosol)
   Genes: G_PA14_66230 [HXW90_02310]

15. alpha 1,3-glucosyltransferase (rxn13867), EC 2.4.1.-
   3 UDPglucose + PA core3 - lipidA → 3 UDP + PA core4 - lipidA  (cytosol)
   Genes: G_PA14_66230 [HXW90_02310]

16. L-rhamnotransferase (rxn13868)
   2 DTDP-L-rhamnose + PA core4 - lipidA → 2 DTDP + PA core5 - lipidA  (cytosol)

17. b-D-glucosyltransferase (rxn13869), EC 2.4.1.-
   UDPglucose + PA core5 - lipidA → UDP + PA core6 - lipidA  (cytosol)
   Genes: G_PA14_66230 [HXW90_02310]

18. Pseudomonas aeruginosa LPS lumped 2,4,and 6 heptokinases (rxn13870), EC 2.7.1.-
   3 ATP + PA core6 - lipidA → 3 ADP + 3 H+ + PA core7 - lipidA  (cytosol)
   Genes: G_PA14_66220 [HXW90_02315] and G_PA14_66210 [HXW90_02320]

19. Pseudomonas aeruginosa LPS lumped L-ala and CONH2 addition reaction (rxn13871)
   L-Alanine + Carbamoyl phosphate + PA core7 - lipidA → Phosphate + H2O + Pseudomonas aeruginosa LPS core + KDO2-lipidA  (cytosol)

20. Pseudomonas aeruginosa LPS A-band synthesis (rxn13876)
   rha4glcnacppund + Pseudomonas aeruginosa LPS core + KDO2-lipidA → Undecaprenyl diphosphate + Pseudomonas aeruginosa A-band lipopolysaccharide  (cytosol)

21. Peptidoglycan subunit synthesis (rxn10199), EC 2.4.1.129
   Undecaprenyl-diphospho-N-acetylmuramoyl-(N-acetylglucosamine)-L-ala-D-glu-meso-2,6-diaminopimeloyl-D-ala-D-ala ⇌ Undecaprenyl diphosphate + peptido_pa  (cytosol)
   Genes: G_PA14_12060 [HXW90_27755] or G_PA14_57425 [HXW90_05305] or G_PA14_62200 [HXW90_26650]

22. Changed stoichiometry from original (RNA, Glycogen, Formula Wts), scaled (BIOMASS_PA14_v27M)
   70.4959 ATP + 0.188682 L-Glutamate + 66.0235 H2O + 0.000197197 CoA + 0.0440332 Phosphatidylethanolamine (dihexadecanoyl, n-C16:0) + 0.0186792 Phosphatidylethanolamine (dihexadec-9enoyl, n-C16:1) + 0.00190522 Phosphatidylethanolamine (dioctadecanoyl, n-C18:0) + 0.0627923 Phosphatidylethanolamine (dioctadec-11-enoyl, n-C18:1) + 0.011562 Phosphatidylglycerol (dihexadecanoyl, n-C16:0) + 0.00349713 Phosphatidylglycerol (dihexadec-9-enoyl, n-C16:1) + 0.000388243 Phosphatidylglycerol (dioctadecanoyl, n-C18:0) + 0.0106414 Phosphatidylglycerol (dioctadec-11-enoyl, n-C18:1) + 0.161058 GTP + 0.54511 L-Leucine + 0.23376 L-Aspartate + 0.511459 L-Alanine + 0.266984 L-Glutamine + 0.0442179 L-Cysteine + 0.243866 L-Serine + 0.185158 L-Threonine + 0.095543 L-Histidine + 0.000262925 Thiamine diphosphate + 0.161116 CTP + 0.0127329 DATP + 0.0250501 DGTP + 0.0760532 Putrescine + 0.367824 Glycine + 0.0904991 L-Methionine + 0.116304 L-Asparagine + 0.334718 L-Arginine + 0.22318 L-Proline + 0.12681 L-Lysine + 0.155476 L-Phenylalanine + 0.183382 L-Isoleucine + 0.0818728 UTP + 0.0250501 DCTP + 0.000262925 5,10-Methylenetetrahydrofolate + 0.0127329 DTTP + 0.0656049 L-Tryptophan + 0.300757 L-Valine + 0.111113 L-Tyrosine + 0.181524 Glycogen + 0.000262925 Ubiquinol-9 + 0.0629017 peptido_pa + 0.00125238 pe170cyc + 0.00278455 pe190cyc + 0.000729427 pg170cyc + 0.00145885 pg190cyc + 0.000494264 clpn170cyc + 0.000900876 clpn190cyc + 0.000262925 [2Fe-2S] iron-sulfur cluster + 0.0218083 Pseudomonas aeruginosa LPS core + KDO2-lipidA + 0.00723622 Cardiolipin (tetrahexadecanoyl, n-C16:0) + 0.00383481 Cardiolipin (tetrahexadec-9-enoyl, n-C16:1) + 0.000348176 Cardiolipin (tetraoctadecanoyl, n-C18:0) + 0.0109469 Cardiolipin (tetraoctadec-11-enoyl, n-C18:1) → 70.4139 ADP + 70.4139 Phosphate + 70.4139 H+ + 0.561556 Diphosphate  (cytosol)

23. Changed stoichiometry from original (RNA, Glycogen, Formula Wts), scaled (BIOMASS_PA14_v27M_ANA)
   70.4959 ATP + 0.188682 L-Glutamate + 66.0235 H2O + 0.000197197 CoA + 0.044065 Phosphatidylethanolamine (dihexadecanoyl, n-C16:0) + 0.0186926 Phosphatidylethanolamine (dihexadec-9enoyl, n-C16:1) + 0.0019066 Phosphatidylethanolamine (dioctadecanoyl, n-C18:0) + 0.0628377 Phosphatidylethanolamine (dioctadec-11-enoyl, n-C18:1) + 0.0115703 Phosphatidylglycerol (dihexadecanoyl, n-C16:0) + 0.00349966 Phosphatidylglycerol (dihexadec-9-enoyl, n-C16:1) + 0.000388524 Phosphatidylglycerol (dioctadecanoyl, n-C18:0) + 0.0106491 Phosphatidylglycerol (dioctadec-11-enoyl, n-C18:1) + 0.161058 GTP + 0.54511 L-Leucine + 0.23376 L-Aspartate + 0.511459 L-Alanine + 0.266984 L-Glutamine + 0.0442179 L-Cysteine + 0.243866 L-Serine + 0.185158 L-Threonine + 0.095543 L-Histidine + 0.161116 CTP + 0.0127329 DATP + 0.0250501 DGTP + 0.0760532 Putrescine + 0.367824 Glycine + 0.0904991 L-Methionine + 0.116304 L-Asparagine + 0.334718 L-Arginine + 0.22318 L-Proline + 0.12681 L-Lysine + 0.155476 L-Phenylalanine + 0.183382 L-Isoleucine + 0.0818728 UTP + 0.0250501 DCTP + 0.000262925 5,10-Methylenetetrahydrofolate + 0.0127329 DTTP + 0.0656049 L-Tryptophan + 0.300757 L-Valine + 0.111113 L-Tyrosine + 0.181524 Glycogen + 0.000262925 Ubiquinol-9 + 0.0629017 peptido_pa + 0.00125329 pe170cyc + 0.00278656 pe190cyc + 0.000729953 pg170cyc + 0.00145991 pg190cyc + 0.000494621 clpn170cyc + 0.000901526 clpn190cyc + 0.000262925 [2Fe-2S] iron-sulfur cluster + 0.0218083 Pseudomonas aeruginosa LPS core + KDO2-lipidA + 0.00724145 Cardiolipin (tetrahexadecanoyl, n-C16:0) + 0.00383758 Cardiolipin (tetrahexadec-9-enoyl, n-C16:1) + 0.000348428 Cardiolipin (tetraoctadecanoyl, n-C18:0) + 0.0109548 Cardiolipin (tetraoctadec-11-enoyl, n-C18:1) → 70.4139 ADP + 70.4139 Phosphate + 70.4139 H+ + 0.561556 Diphosphate  (cytosol)

24. COBK1, EC 2.7.7.62, 2.7.1.156
   ATP + H+ + Adenosyl cobinamide → ADP + Adenosyl-cobinamide phosphate  (cytosol)
   Genes: G_PA14_47680 [HXW90_22870]

25. COBK2, EC 2.7.7.62, 2.7.1.156
   H+ + GTP + Adenosyl cobinamide → GDP + Adenosyl-cobinamide phosphate  (cytosol)
   Genes: G_PA14_47680 [HXW90_22870]

26. 2-octaprenylphenol hydroxylase (rxn13107)
   0.5 O2 + 2-nonaprenylphenol → 2-nonaprenyl-6-hydroxyphenol  (cytosol)
   Genes: G_PA14_66920 [HXW90_01925]

27. Dimethyladenosine transferase (rxn12892), EC 2.1.1.222, 2.1.1.64
   S-Adenosyl-L-methionine + 2-nonaprenyl-6-hydroxyphenol ⇌ H+ + S-Adenosyl-L-homocysteine + 2-nonaprenyl-6-methoxyphenol  (cytosol)
   Genes: G_PA14_23220 [HXW90_08950]

28. 2-octaprenyl-6-methoxyphenol hydroxylase (rxn13108), EC 1.14.13.-
   0.5 O2 + 2-nonaprenyl-6-methoxyphenol → 2-nonaprenyl-6-methoxy-1,4-benzoquinol  (cytosol)
   Genes: G_PA14_68980 [HXW90_30015]

29. Ubiquinone biosynthesis methyltransferase COQ5, mitochondrial (rxn12879), EC 2.1.1.201, 2.1.1.163
   S-Adenosyl-L-methionine + 2-nonaprenyl-6-methoxy-1,4-benzoquinol ⇌ H+ + S-Adenosyl-L-homocysteine + 2-nonaprenyl-3-methyl-6-methoxy-1,4-benzoquinol  (cytosol)
   Genes: G_PA14_66900 [HXW90_01935]

30. rxn12880, EC 1.14.13.-
   0.5 O2 + 2-nonaprenyl-3-methyl-6-methoxy-1,4-benzoquinol → 3-Demethylubiquinol-9  (cytosol)
   Genes: G_PA14_08400 [HXW90_28465] or G_PA14_68955 [HXW90_30010]

31. rxn12880_pphn
   NAD+ + Prephenate + 2-nonaprenyl-3-methyl-6-methoxy-1,4-benzoquinol → NADH + CO2 + Phenylpyruvate + 3-Demethylubiquinol-9  (cytosol)
   Genes: G_PA14_13290 [HXW90_17625] and G_PA14_13300 [HXW90_17620]

32. 2-octaprenyl-6-methoxyphenol hydroxylase (rxn13108_pphn)
   NAD+ + Prephenate + 2-nonaprenyl-6-methoxyphenol → NADH + CO2 + Phenylpyruvate + 2-nonaprenyl-6-methoxy-1,4-benzoquinol  (cytosol)
   Genes: G_PA14_13290 [HXW90_17625] and G_PA14_13300 [HXW90_17620]

33. (E)-octaprenyl-diphosphate:isopentenyl-diphosphate (rxn05028), EC 2.5.1.90
   Isopentenyl diphosphate + All-trans-Octaprenyl diphosphate → Diphosphate + Solanesyl diphosphate  (cytosol)
   Genes: G_PA14_60470 [HXW90_26365]

34. rPY00162, EC 2.3.1.51
   Cis-hexadec-9-enoyl-[acyl-carrier protein] (n-C16:1) + 1-hexadecanoyl-sn-glycerol 3-phosphate → Acyl carrier protein + pa160161  (cytosol)
   Genes: G_PA14_00060 [HXW90_00075] or G_PA14_31750 [HXW90_31230]

35. rPY00163, EC 2.7.7.41
   H+ + CTP + pa160161 → Diphosphate + CDP-pa160161  (cytosol)
   Genes: G_PA14_17120 [HXW90_07085] or G_PA14_31760 [HXW90_31235]

36. rPY00164, EC 2.7.8.8
   L-Serine + CDP-pa160161 → H+ + CMP + ps160161  (cytosol)
   Genes: G_PA14_62120 [HXW90_26620]

37. rPY00165, EC 4.1.1.65
   H+ + ps160161 → CO2 + pe160161  (cytosol)
   Genes: G_PA14_65500 [HXW90_02485]

38. rPY00166
   S-Adenosyl-L-methionine + pe160161 → H+ + pe170cyc  (cytosol)

39. rPY00172, EC 2.7.8.5
   Glycerol 3-phosphate + CDP-pa160161 → H+ + CMP + pgp160161  (cytosol)
   Genes: G_PA14_31700 [HXW90_31210] or G_PA14_30670 [HXW90_11245]

40. rPY00173, EC 3.1.3.27
   H2O + pgp160161 → Phosphate + pg160161  (cytosol)
   Genes: G_PA14_11470 [PA14_11470]

41. rPY00174
   S-Adenosyl-L-methionine + pg160161 → H+ + pg170cyc  (cytosol)

42. rPY00184, EC 2.7.8.-
   2 pg160161 → Glycerol + clpn160161  (cytosol)
   Genes: G_PA14_71220 [HXW90_31165]

43. rPY00180
   S-Adenosyl-L-methionine + 2 clpn160161 → 2 H+ + clpn170cyc  (cytosol)

44. cardiolipin synthase (periplasmic, n-C16:0) (rxn08229), EC 2.7.8.-
   2 Phosphatidylglycerol (dihexadecanoyl, n-C16:0) ⇌ Glycerol + Cardiolipin (tetrahexadecanoyl, n-C16:0)  (cytosol)
   Genes: G_PA14_71220 [HXW90_31165]

45. cardiolipin synthase (periplasmic, n-C16:1) (rxn08230), EC 2.7.8.-
   2 Phosphatidylglycerol (dihexadec-9-enoyl, n-C16:1) ⇌ Glycerol + Cardiolipin (tetrahexadec-9-enoyl, n-C16:1)  (cytosol)
   Genes: G_PA14_71220 [HXW90_31165]

46. cardiolipin synthase (periplasmic, n-C18:0) (rxn08231), EC 2.7.8.-
   2 Phosphatidylglycerol (dioctadecanoyl, n-C18:0) ⇌ Glycerol + Cardiolipin (tetraoctadecanoyl, n-C18:0)  (cytosol)
   Genes: G_PA14_71220 [HXW90_31165]

47. cardiolipin synthase (periplasmic, n-C18:1) (rxn08232), EC 2.7.8.-
   2 Phosphatidylglycerol (dioctadec-11-enoyl, n-C18:1) ⇌ Glycerol + Cardiolipin (tetraoctadec-11-enoyl, n-C18:1)  (cytosol)
   Genes: G_PA14_71220 [HXW90_31165]

48. rPY00167, EC 2.3.1.51
   Cis-octadec-11-enoyl-[acyl-carrier protein] (n-C18:1) + 1-octadecanoyl-sn-glycerol 3-phosphate → Acyl carrier protein + pa180181  (cytosol)
   Genes: G_PA14_00060 [HXW90_00075] or G_PA14_31750 [HXW90_31230]

49. rPY00168, EC 2.7.7.41
   H+ + CTP + pa180181 → Diphosphate + CDP-pa180181  (cytosol)
   Genes: G_PA14_17120 [HXW90_07085] or G_PA14_31760 [HXW90_31235]

50. rPY00169, EC 2.7.8.8
   L-Serine + CDP-pa180181 → H+ + CMP + ps180181  (cytosol)
   Genes: G_PA14_62120 [HXW90_26620]

51. rPY00170, EC 4.1.1.65
   H+ + ps180181 → CO2 + pe180181  (cytosol)
   Genes: G_PA14_65500 [HXW90_02485]

52. rPY00171
   S-Adenosyl-L-methionine + pe180181 → H+ + pe190cyc  (cytosol)

53. rPY00175, EC 2.7.8.5
   Glycerol 3-phosphate + CDP-pa180181 → H+ + CMP + pgp180181  (cytosol)
   Genes: G_PA14_31700 [HXW90_31210] or G_PA14_30670 [HXW90_11245]

54. rPY00176, EC 3.1.3.27
   H2O + pgp180181 → Phosphate + pg180181  (cytosol)
   Genes: G_PA14_11470 [PA14_11470]

55. rPY00177
   S-Adenosyl-L-methionine + pg180181 → H+ + pg190cyc  (cytosol)

56. rPY00183, EC 2.7.8.-
   2 pg180181 → Glycerol + clpn180181  (cytosol)
   Genes: G_PA14_71220 [HXW90_31165]

57. rPY00182
   S-Adenosyl-L-methionine + 2 clpn180181 → 2 H+ + clpn190cyc  (cytosol)

58. malonate decarboxylase (rxn12206), EC 2.3.1.187, 4.1.1.87
   H+ + Malonate → CO2 + Acetate  (cytosol)
   Genes: G_PA14_02550 [HXW90_29365] and G_PA14_02570 [HXW90_29355] and G_PA14_02580 [HXW90_29350] and G_PA14_02590 [HXW90_29345]

59. rJB00258, EC 4.2.1.56, 4.2.1.-
   H2O + Itaconyl-CoA ⇌ L-Citramalyl-CoA  (cytosol)
   Genes: G_PA14_52910 [HXW90_16635]

60. S-2-hydroxylauroyl-ACP synthase (rxn13792), EC 1.14.11.-
   0.5 O2 + Dodecanoyl-ACP (n-C12:0ACP) → 2-hydroxydodecanoyl-[acyl-carrier protein]  (cytosol)
   Genes: G_PA14_58550 [HXW90_13965] or G_PA14_52150 [HXW90_08315]

61. rJB00263, EC 1.6.99.3
   H+ + NADH + Ubiquinone-9 → NAD+ + Ubiquinol-9  (cytosol)
   Genes: G_PA14_58870 [HXW90_04515]

62. rJB00265, EC 1.6.5.5, 1.6.5.2
   H+ + NADPH + Ubiquinone-9 → NADP+ + Ubiquinol-9  (cytosol)
   Genes: G_PA14_00250 [HXW90_00145]

63. rJB00262, EC 1.1.5.4
   L-Malate + Ubiquinone-9 → Oxaloacetate + Ubiquinol-9  (cytosol)
   Genes: G_PA14_19470 [HXW90_08820] or G_PA14_61400 [HXW90_05150]

64. rJB00261, EC 1.1.2.3
   L-Lactate + Ubiquinone-9 → Pyruvate + Ubiquinol-9  (cytosol)
   Genes: G_PA14_63090 [HXW90_21995] or G_PA14_33860 [HXW90_17890]

65. rJB00259i, EC 1.3.5.2
   (S)-Dihydroorotate + Ubiquinone-9 → Orotate + Ubiquinol-9  (cytosol)
   Genes: G_PA14_24640 [HXW90_23515]

66. 2-Methyl-3-oxopropanoate:NAD+ oxidoreductase (CoA-propanoylating) (rxn00671), EC 1.2.1.18, 1.2.1.27
   NAD+ + CoA + 3-Oxo-2-methylpropanoate ⇌ NADH + CO2 + Propanoyl-CoA  (cytosol)
   Genes: G_PA14_01600 [HXW90_03225]

67. choline dehydrogenase (FAD-dependent) (rxn10062), EC 1.1.99.1
   FAD + Choline ⇌ FADH2 + Betaine aldehyde  (cytosol)
   Genes: G_PA14_70940 [HXW90_29100] or G_PA14_04780 [HXW90_29595] or G_PA14_16390 [HXW90_11125]

68. TRSARrirr, EC 1.1.1.60
   H+ + NADH + 2-Hydroxy-3-oxopropanoate → NAD+ + (R)-Glycerate  (cytosol)
   Genes: G_PA14_45020 [HXW90_09610]

69. VALDHrirr, EC 1.4.1.9
   H2O + NAD+ + L-Valine → Ammonium + H+ + NADH + 3-Methyl-2-oxobutanoate  (cytosol)
   Genes: G_PA14_19870 [HXW90_05735]

70. 2,4-dienoyl-CoA reductase (C8) (rxn13909), EC 1.3.1.34
   H+ + NADPH + trans,trans-2,3,4,5-tetradehydroacyl-CoA (C8) ⇌ NADP+ + Trans-2,3-didehydroacyl-CoA (C8)  (cytosol)
   Genes: G_PA14_24170 [HXW90_19310]

71. sarcosine:oxygen oxidoreductase (deaminating) (rxn04093), EC 2.1.1.61, 1.1.5.3, 1.4.3.-, 1.4.3.19, 1.4.99.6, 1.4.99.5
   H2O + O2 + Sarcosine → Hydrogen peroxide + Glyoxylate + Methanamine  (cytosol)
   Genes: G_PA14_51040 [HXW90_02725] or G_PA14_14010 [HXW90_12155] or G_PA14_60270 [HXW90_04005] or G_PA14_19770 [HXW90_14630] or G_PA14_28180 [HXW90_21150] or G_PA14_19400 [HXW90_22060] or G_PA14_70100 [HXW90_30495]

72. AGODH
   CoA + NADP+ + Glyoxylate ⇌ H+ + NADPH + Oxalyl-CoA  (cytosol)

73. OXACT
   Succinyl-CoA + Oxalate ⇌ Succinate + Oxalyl-CoA  (cytosol)

74. SUCOASr, EC 6.2.1.5
   ATP + CoA + Succinate ⇌ ADP + Phosphate + Succinyl-CoA  (cytosol)
   Genes: G_PA14_43950 [HXW90_09735] and G_PA14_43940 [HXW90_09740]

75. rPY00214, EC 2.7.8.24
   Choline + CDP-diacylglycerol → H+ + CMP + Lecithin  (cytosol)
   Genes: G_PA14_14110 [HXW90_13820]

76. rJB00279_new, EC 1.1.1.215
   H+ + NADPH + 2-Dehydro-D-gluconate ⇌ NADP+ + D-Gluconate  (cytosol)
   Genes: G_PA14_13500 [HXW90_05425]

77. rPY00217
   10-Formyltetrahydrofolate + N5 hydroxyL ornithine → 5,6,7,8-Tetrahydrofolate + N5-formyl-N5-hydroxy-L-ornithine  (cytosol)
   Genes: G_PA14_33700 [HXW90_13265]

78. SUCD4i, EC 1.5.5.1
   FADH2 + Ubiquinone-8 → FAD + Ubiquinol-8  (cytosol)
   Genes: G_PA14_25880 [HXW90_23880] and G_PA14_25860 [HXW90_23885] and G_PA14_25840 [HXW90_23890]

79. SUCD4i_q9, EC 1.5.5.1
   FADH2 + Ubiquinone-9 → FAD + Ubiquinol-9  (cytosol)
   Genes: G_PA14_25880 [HXW90_23880] and G_PA14_25860 [HXW90_23885] and G_PA14_25840 [HXW90_23890]

80. RNTR1_for, EC 1.17.4.2
   ATP + H+ + Formate → H2O + CO2 + DATP  (cytosol)
   Genes: G_PA14_39690 [HXW90_17935]

81. RNTR2_for, EC 1.17.4.2
   H+ + GTP + Formate → H2O + CO2 + DGTP  (cytosol)
   Genes: G_PA14_39690 [HXW90_17935]

82. RNTR3_for, EC 1.17.4.2
   H+ + Formate + CTP → H2O + CO2 + DCTP  (cytosol)
   Genes: G_PA14_39690 [HXW90_17935]

83. RNTR4_for, EC 1.17.4.2
   H+ + Formate + UTP → H2O + CO2 + DUTP  (cytosol)
   Genes: G_PA14_39690 [HXW90_17935]

84. BTDD_SS, EC 1.1.1.76, 1.1.1.304, 1.1.1.-
   NAD+ + (2S,3S)-Butane-2,3-diol ⇌ H+ + NADH + S Acetoin  (cytosol)
   Genes: G_PA14_10280 [HXW90_20570]

85. BTDD_meso, EC 1.1.1.303, 1.1.1.4, 1.1.1.-
   NAD+ + Meso-2,3-Butanediol ⇌ H+ + NADH + S Acetoin  (cytosol)
   Genes: G_PA14_10230 [HXW90_00940]

86. D-Mannose-6-phosphate ketol-isomerase (rxn00559), EC 2.7.7.13, 5.3.1.8
   D-Mannose 6-phosphate ⇌ D-Fructose 6-phosphate  (cytosol)
   Genes: G_PA14_18380 [HXW90_05490]

87. GLYCOX2_PA, EC 1.4.3.19
   O2 + Glycine → Hydrogen peroxide + H+ + Dehydroglycine  (cytosol)
   Genes: G_PA14_60270 [HXW90_04005]

88. THZPSN3_PA, EC 2.8.1.10
   ATP + 3 H+ + NADPH + 1-deoxy-D-xylulose 5-phosphate + Dehydroglycine + IscS with bound sulfur → 2 H2O + NADP+ + AMP + Diphosphate + IscS sulfur acceptor protein + 2-[(2R,5Z)-2-Carboxy-4-methylthiazol-5(2H)-ylidene]ethyl phosphate  (cytosol)
   Genes: G_PA14_67580 [HXW90_01700] and G_PA14_04980 [HXW90_29515]

89. TENI
   2-[(2R,5Z)-2-Carboxy-4-methylthiazol-5(2H)-ylidene]ethyl phosphate → 2-(2-Carboxy-4-methylthiazol-5-yl)ethyl phosphate  (cytosol)

90. TMPPP_PA, EC 2.5.1.3
   2-Methyl-4-amino-5-hydroxymethylpyrimidine diphosphate + 2-(2-Carboxy-4-methylthiazol-5-yl)ethyl phosphate → H+ + Diphosphate + CO2 + Thiamin monophosphate  (cytosol)
   Genes: G_PA14_12400 [HXW90_27635]

91. THMPPi, EC 3.1.3.1, 3.6.1.-
   H2O + Thiamin monophosphate → Phosphate + Thiamin  (cytosol)
   Genes: G_PA14_65420 [HXW90_02510]

92. GLYCOX1_PA, EC 1.4.3.19
   H2O + H+ + Dehydroglycine → Ammonium + Glyoxylate  (cytosol)
   Genes: G_PA14_60270 [HXW90_04005]

93. ALCD1_ros, EC 1.11.1.6
   Hydrogen peroxide + Methanol → 2 H2O + Formaldehyde  (cytosol)
   Genes: G_PA14_09150 [HXW90_28165] or G_PA14_36810 [HXW90_00400] or G_PA14_61040 [HXW90_27385]

94. GLBOX
   H2O + FAD + Glycine betaine ⇌ Formaldehyde + FADH2 + N,N-Dimethylglycine  (cytosol)
   Genes: G_PA14_71410 [HXW90_28975] and G_PA14_71420 [HXW90_28970]

95. RDXRx, EC 1.18.1.1
   H+ + NAD+ + 2 Rubredoxin reduced → NADH + 2 Rubredoxin oxidized  (cytosol)
   Genes: (G_PA14_70620 [HXW90_30840] and G_PA14_70630 [HXW90_30845]) or (G_PA14_70620 [HXW90_30840] and G_PA14_70630 [HXW90_30845])

96. RDXRy, EC 1.18.1.1
   H+ + NADP+ + 2 Rubredoxin reduced → NADPH + 2 Rubredoxin oxidized  (cytosol)
   Genes: (G_PA14_70620 [HXW90_30840] and G_PA14_70630 [HXW90_30845]) or (G_PA14_70620 [HXW90_30840] and G_PA14_70630 [HXW90_30845])

97. BKACEr
   Acetyl-CoA + 3 dehydrocarnitine ⇌ Acetoacetate + Glycine betaine coenzyme A  (cytosol)
   Genes: G_PA14_71150 [HXW90_29040]

98. NODOx2, EC 1.14.12.17
   H+ + NADPH + 2 Nitric oxide → H2O + NADP+ + Nitrous oxide  (cytosol)
   Genes: G_PA14_29640 [HXW90_26190]

99. NODOy2, EC 1.14.12.17
   H+ + NADH + 2 Nitric oxide → H2O + NAD+ + Nitrous oxide  (cytosol)
   Genes: G_PA14_29640 [HXW90_26190]

100. 2-octaprenylphenol hydroxylase (rxn13107_pphn)
   NAD+ + Prephenate + 2-nonaprenylphenol → NADH + CO2 + Phenylpyruvate + 2-nonaprenyl-6-hydroxyphenol  (cytosol)
   Genes: G_PA14_13290 [HXW90_17625] and G_PA14_13300 [HXW90_17620]

101. NADHPYO
   H+ + NADH + pyocyanin → NAD+ + reduced pyocyanin  (cytosol)

102. poly(3-hydroxyalkanoic acid) synthase (rxn13888), EC 2.3.1.-
   2 (S)-3-Hydroxydecanoyl-CoA ⇌ CoA + beta-hydroxydecanoyl-beta-hydroxydecanoyl-S-CoA  (cytosol)
   Genes: G_PA14_66820 [HXW90_01975] or G_PA14_66840 [HXW90_01965]

103. unknown enzyme (rxn13796)
   H2O + beta-hydroxydecanoyl-beta-hydroxydecanoyl-S-CoA ⇌ H+ + CoA + 3-hydroxydecanoyl-3-hydroxydecanoate  (cytosol)

104. NADPHPYO
   H+ + NADPH + pyocyanin → NADP+ + reduced pyocyanin  (cytosol)

105. UDP-N-acetyl-mannosamine aminase (rxn13912)
   Ammonium + UDP-N-acetyl-D-mannosamine ⇌ H+ + UDP-N-acetyl-D-mannosamine-3-N  (cytosol)

106. UDP-N-acetyl-mannosamine-3-N dehydrogenase (rxn13911), EC 1.1.1.336
   UDP-N-acetyl-D-mannosamine-3-N ⇌ H+ + UDP-N-acetyl-D-mannosamine (2NAc3N) acid  (cytosol)
   Genes: G_PA14_23380 [HXW90_09055]

107. UDP-N-acetyl-mannosamine (2NAc3N) acid (CH3C=NH) addase (rxn13926)
   UDP-N-acetyl-D-mannosamine (2NAc3N) acid → UDP-N-acetyl-D-mannosamine (2NAc(CH3C=NH)) acid  (cytosol)

108. rJB00277
   H+ + NAD+ + UDP-N-acetyl-D-galactosamine ⇌ H2O + NADH + UDP-N-acetyl fucosamine  (cytosol)
   Genes: G_PA14_23450 [HXW90_09020]

109. Fuc2NAc-PP-undecap synthesis (rxn13833), EC 2.4.1.-
   Undecaprenyl phosphate + UDP-N-acetyl fucosamine ⇌ UMP + Fuc2NAc-PP-Undecaprenyl  (cytosol)
   Genes: G_PA14_23460 [HXW90_09015]

110. PYOO2exNET
   0.935 O2 + reduced pyocyanin → 0.71 H2O + 0.58 H+ + 0.58 O2- + pyocyanin  (extracellular space)

111. SPODMex
   2 H+ + 2 O2- → O2 + H2O2  (extracellular space)

112. G3PD2i, EC 1.1.1.94
   H+ + NADPH + Dihydroxyacetone phosphate → NADP+ + Glycerol 3-phosphate  (cytosol)
   Genes: G_PA14_43640 [HXW90_09815]

113. rJB00260, EC 1.1.5.3
   Glycerol 3-phosphate + Ubiquinone-9 → Dihydroxyacetone phosphate + Ubiquinol-9  (cytosol)
   Genes: G_PA14_17930 [HXW90_06405]

114. alcohol dehydrogenase (ethanol, ubq8) (rxn13804cyt), EC 1.1.1.1, 1.1.2.8
   Acetaldehyde + 2 Ferrocytochrome c → Ethanol + 2 Ferricytochrome c  (cytosol)
   Genes: G_PA14_38860 [HXW90_19630] and G_PA14_38850 [HXW90_19625]

115. BTDD_SS_cyt, EC 1.1.2.8
   2 Ferricytochrome c + (2S,3S)-Butane-2,3-diol → 2 Ferrocytochrome c + S Acetoin  (cytosol)
   Genes: G_PA14_38860 [HXW90_19630]

Genes: G_PA14_16700, G_PA14_43640, G_PA14_23070, G_PA14_60710, G_PA14_67740, G_PA14_19870, G_PA14_61770, G_PA14_25510, G_PA14_12400, G_PA14_47680, G_PA14_66920, G_PA14_08400, G_PA14_68955, G_PA14_23220, G_PA14_60470, G_PA14_66900, G_PA14_68980, G_PA14_00060, G_PA14_31750, G_PA14_17120, G_PA14_31760, G_PA14_62120, G_PA14_65500, G_PA14_31700, G_PA14_30670, G_PA14_11470, G_PA14_71220, G_PA14_12060, G_PA14_57425, G_PA14_62200, G_PA14_02550, G_PA14_02570, G_PA14_02580, G_PA14_02590, G_PA14_52910, G_PA14_58550, G_PA14_52150, G_PA14_58870, G_PA14_00250, G_PA14_17930, G_PA14_19470, G_PA14_61400, G_PA14_63090, G_PA14_33860, G_PA14_24640, G_PA14_38860, G_PA14_38850, G_PA14_01600, G_PA14_70940, G_PA14_04780, G_PA14_16390, G_PA14_23270, G_PA14_43950, G_PA14_43940, G_PA14_67580, G_PA14_04980, G_PA14_45020, G_PA14_24170, G_PA14_51040, G_PA14_14010, G_PA14_60270, G_PA14_19770, G_PA14_28180, G_PA14_19400, G_PA14_70100, G_PA14_23380, G_PA14_00120, G_PA14_22050, G_PA14_14110, G_PA14_13500, G_PA14_33700, G_PA14_65420, G_PA14_66250, G_PA14_66240, G_PA14_66230, G_PA14_66220, G_PA14_66210, G_PA14_25880, G_PA14_25860, G_PA14_25840, G_PA14_39690, G_PA14_65960, G_PA14_10280, G_PA14_10230, G_PA14_18380, G_PA14_09150, G_PA14_36810, G_PA14_61040, G_PA14_70620, G_PA14_70630, G_PA14_71150, G_PA14_71410, G_PA14_71420, G_PA14_29640, G_PA14_13290, G_PA14_13300, G_PA14_66820, G_PA14_66840, G_PA14_23460, G_PA14_23450